One subsystem of Lactobacillus reuteri strain 103b (Tjmoutinho/Lactobacillus), a genome-scale metabolic model of Limosilactobacillus reuteri: 5 reactions and 2 genes.
The model file names no subsystems; reactions are grouped by the subsystem or pathway that their identifiers have in BiGG, VMH, KEGG or MetaCyc, so a group may be only a fragment of its pathway.

reaction | equation | compartment | EC | gene rule | PMID
(2S,3S)-3-hydroxy-2-methylbutanoyl-CoA:NAD+ oxidoreductase | NAD + 2-methyl-3-hydroxy-butyryl-CoA ⇌ NADH + H+ + 2-Methylacetoacetyl-CoA | cytosol | 1.1.1.178, 1.1.1.35 | 1598_._347_._peg_._1700 or 1598_._347_._peg_._1700 | -
acetyl-CoA:propanoyl-CoA 2-C-acetyltransferase | Acetyl-CoA + Propionyl-CoA ⇌ CoA + 2-Methylacetoacetyl-CoA | cytosol | 2.3.1.16, 2.3.1.9 | 1598_._347_._peg_._563 | -
(S)-3-Hydroxy-3-methylglutaryl-CoA hydro-lyase (trans-3-methylglutaconyl-CoA-forming) | HMG-CoA → H2O + 3-Methylglutaconyl-CoA | cytosol | 4.2.1.18 | - | -
3-Methylcrotonoyl-CoA:carbon-dioxide ligase (ADP-forming) | ADP + Phosphate + H+ + 3-Methylglutaconyl-CoA → ATP + H2CO3 + Dimethylacryloyl-CoA | cytosol | 6.4.1.4 | - | -
(2S,3S)-3-Hydroxy-2-methylbutanoyl-CoA hydro-liase | 2-methyl-3-hydroxy-butyryl-CoA → H2O + Tiglyl-CoA | cytosol | 4.2.1.17 | - | -

Genes: 1598_._347_._peg_._1700, 1598_._347_._peg_._563

Subsystem: Valine, leucine and isoleucine degradation